One subsystem of EMBL GEMs Marinospirillum alkaliphilum DSM 21637, a genome-scale metabolic model of Marinospirillum alkaliphilum DSM 21637: 11 reactions and 13 genes.
The model file names no subsystems; reactions are grouped by the subsystem or pathway that their identifiers have in BiGG, VMH, KEGG or MetaCyc, so a group may be only a fragment of its pathway.

reaction | equation | compartment | EC | gene rule | PMID
Allantoate amidinohydrolase  reversible | Allantoate + H2O <=> (-)-Ureidoglycolate + Urea | cytosol | 3.5.3.4 | - | -
Phosphoribosylpyrophosphate synthetase | ATP + Alpha-D-Ribose 5-phosphate <=> AMP + H+ + 5-Phospho-alpha-D-ribose 1-diphosphate | cytosol | 2.7.6.1 | WP_072326837.1 or WP_084662312.1 | -
ATP phosphoribosyltransferase | ATP + 5-Phospho-alpha-D-ribose 1-diphosphate => Diphosphate + 1-(5-Phosphoribosyl)-ATP | cytosol | 2.4.2.17 | WP_072324501.1 | -
Phosphoribosyl-ATP pyrophosphatase | H2O + 1-(5-Phosphoribosyl)-ATP => H+ + Diphosphate + 1-(5-Phosphoribosyl)-AMP | cytosol | 3.6.1.31 | WP_072325565.1 | -
Phosphoribosyl-AMP cyclohydrolase | H2O + 1-(5-Phosphoribosyl)-AMP => 1-(5-Phosphoribosyl)-5-[(5-phosphoribosylamino)methylideneamino]imidazole-4-carboxamide | cytosol | 3.5.4.19 | WP_072326230.1 | -
1-(5-phosphoribosyl)-5-[(5-phosphoribosylamino)methylideneamino)imidazole-4-carboxamide isomerase | 1-(5-Phosphoribosyl)-5-[(5-phosphoribosylamino)methylideneamino]imidazole-4-carboxamide <=> 5-[(5-phospho-1-deoxyribulos-1-ylamino)methylideneamino]-1-(5-phosphoribosyl)imidazole-4-carboxamide | cytosol | 5.3.1.16 | WP_072325553.1 | -
Imidazole-glycerol-3-phosphate synthase | L-Glutamine + 5-[(5-phospho-1-deoxyribulos-1-ylamino)methylideneamino]-1-(5-phosphoribosyl)imidazole-4-carboxamide => 5-Amino-1-(5-Phospho-D-ribosyl)imidazole-4-carboxamide + D-erythro-1-(Imidazol-4-yl)glycerol 3-phosphate + L-Glutamate + H+ | cytosol | 4.1.3.- | WP_072325552.1 and WP_072325554.1 | -
Imidazoleglycerol-phosphate dehydratase | D-erythro-1-(Imidazol-4-yl)glycerol 3-phosphate => H2O + 3-(Imidazol-4-yl)-2-oxopropyl phosphate | cytosol | 4.2.1.19 | WP_072325555.1 | -
Histidinol-phosphate transaminase | L-Glutamate + 3-(Imidazol-4-yl)-2-oxopropyl phosphate => 2-Oxoglutarate + L-Histidinol phosphate | cytosol | 2.6.1.9 | WP_072324804.1 | -
Histidinol-phosphatase | H2O + L-Histidinol phosphate => L-Histidinol + Phosphate | cytosol | 3.1.3.15 | WP_072325749.1 or WP_072326204.1 | -
Histidinol dehydrogenase | H2O + L-Histidinol + 2 NAD+ => 3 H+ + L-Histidine + 2 NADH | cytosol | 1.1.1.23 | WP_072324502.1 | -

Genes: WP_072324501.1, WP_072324502.1, WP_072325749.1, WP_072326204.1, WP_072324804.1, WP_072325552.1, WP_072325554.1, WP_072325555.1, WP_072326230.1, WP_072325565.1, WP_072325553.1, WP_072326837.1, WP_084662312.1

Subsystem: Histidine metabolism